192222.6 (emmamglass/ProbioticsAndWomensHealth): Reactions with no subsystem
Organism: Campylobacter jejuni subsp. jejuni NCTC 11168 = ATCC 700819
81 reactions and 82 genes.
Identifiers like laca:LAC1533_1324 are KEGG genes, often of other species, which seem to stand in for this genome's matching genes.

- 1,3-Bisphospho-D-glycerate + H2O -> 3-Phosphoglycerate + Phosphate + H+ in the cytosol. Acylphosphatase (EC 3.6.1.7), encoded by laca:LAC1533_1324.
- NAD + UDP-glucose + H2O -> NADH + UDPglucuronate + 4 H+ in the cytosol. Udp Glucose Nad 6 Oxidoreductase, encoded by cje:Cj1441c.
- N-Acetyl-beta-D-galactosaminyl-(1->4)-beta-D- glucuronosylproteoglycan + UDPglucuronate <-> beta-D-Glucuronosyl-(1->3)-N-acetyl-beta-D-galactosaminyl-(1->4)- beta-D-glucuronosylproteoglycan + UDP in the cytosol. Alpha-D-Glucuronate:N-Acetyl-Beta-D-Galactosaminyl-(1->4)-Beta-D-Glucuronosyl-Proteoglycan 3-Beta-Glucuronosyltransferase (EC 2.4.1.226), encoded by ag:BAC00523 or fbl:Fbal_0446 or this:HZT40_01845.
- (2Z,6Z,10Z,14Z,18Z,22Z,26Z,30Z,34E,38E)-3,7,11,15,19,23,27,31,35,39,43-undecamethyltetratetraconta-2,6,10,14,18,22,26,30,34,38,42-undecaen-1-yl phosphate + UDP-glucose <-> alpha-D-Glucopyranosyl-diphospho-ditrans,octacis-undecaprenol + UMP in the cytosol. UDP-glucose:ditrans,octacis-undecaprenyl-phosphate glucose phosphotransferase (EC 2.7.8.31), encoded by bic:LMTR13_09660.
- D-Glucuronyl-N-acetyl-1,3-beta-D-galactosaminylproteoglycan + UDP-N-acetyl-D-galactosamine <-> N-Acetyl-beta-D-galactosaminyl-1,4-beta-D-glucuronyl-N-acetyl-1,3- beta-D-galactosaminylproteoglycan + UDP in the cytosol. Udp-N-Acetyl-D-Galactosamine:D-Glucuronyl-N-Acetyl-1,3-Beta-D-Galactosaminylproteoglycan Beta-1,4-N-Acetylgalactosaminyltransferase (EC 2.4.1.175), encoded by ag:BAC00523 or fbl:Fbal_0446 or this:HZT40_01845.
- Monocarboxylic acid amide + H2O <-> Carboxylic acid + NH3 in the cytosol. Monocarboxylic acid amide amidohydrolase (EC 3.5.1.4), encoded by lagg:B0E33_10030 or vei:Veis_0353.
- CTP + tRNA with a 3' cytidine <-> tRNA with a 3' CC + PPi + H+ in the cytosol. CTP:tRNA cytidylyltransferase (EC 2.7.7.72), encoded by cje:Cj0789.
- tRNA with a 3' CC + ATP <-> tRNA with a 3' CCA end + PPi + H+ in the cytosol. ATP:tRNA adenylyltransferase (EC 2.7.7.72), encoded by cje:Cj0789.
- H2O + 2 NAD + L-Histidinol <-> 2 NADH + 3 H+ + L-Histidine in the cytosol. Histidinol dehydrogenase (EC 1.1.1.23), encoded by tpi:TREPR_3204 or cje:Cj1598.
- 0.5 L-Alanine + 0.25 L-Arginine + 0.5 L-Asparagine + 0.5 L-Aspartate + 0.05 L-Cysteine + 0.25 L-Glutamine + 0.5 L-Glutamate + 0.5 Glycine + 0.05 L-Histidine + 0.5 L-Isoleucine + 0.5 L-Leucine + 0.5 L-Lysine + 0.25 L-Methionine + 0.5 L-Phenylalanine + 0.25 L-Proline + 0.5 L-Serine + 0.5 L-Threonine + 0.05 L-Tryptophan + 0.25 L-Tyrosine + 0.5 L-Valine + H2O + 20 ATP -> Protein biosynthesis + 20 ADP + 20 Phosphate in the cytosol. Protein biosynthesis, no gene assigned.
- 0.4 Protein biosynthesis + 0.15 RNA transcription + 0.05 DNA replication + 0.05 Lipid + 0.2 Cofactor Pool + 20 H2O + 20 ATP -> Biomass + 20 ADP + 20 Phosphate in the cytosol. Biomass Reaction, no gene assigned.
- 2 GTP <-> cdiGMP + 2 PPi + 2 H+ in the cytosol. Pled (EC 2.7.7.65), encoded by wen:wHa_01880 or lsd:EMK97_18055 or micg:GJV80_17860 or had:CDV25_03565 or tjr:TherJR_1765 or swo:Swol_0600 or paco:AACT_2886 or dsf:UWK_03168 or slac:SKTS_23530 or hmr:Hipma_0333 or cpaf:C6V80_04745 or caby:Cabys_1654.
- H2O + cdiGMP <-> 5'-Phosphoguanylyl(3'->5')guanosine + H+ in the cytosol. Phosphodiesterase (Misleading) (EC 3.1.4.52), encoded by psm:PSM_A1198 or amac:MASE_09290 or sks:FCN78_13890 or scot:HBA18_16695 or mad:HP15_p187g91.
- tRNA containing cnm5s2U + H2O + O2 <-> tRNA containing 5-aminomethyl-2-thiouridine + H2O2 + Glyoxalate in the cytosol. tRNA containing 5-carboxymethylaminomethyl-2-thiouridine:oxygenoxidoreductase (EC 1.5.3.-), encoded by cje:Cj1268c.
- tRNA containing 5-aminomethyl-2-thiouridine + S-Adenosyl-L-methionine <-> tRNA containing 5-methylaminomethyl-2-thiouridylate + S-Adenosyl-homocysteine + H+ in the cytosol. S-adenosyl-L-methionine:tRNA 5-methylaminomethyl-2-thiouridinemethyltransferase (EC 2.1.1.61), encoded by cje:Cj1268c.
- Cobalt-precorrin 6B + 2 S-Adenosyl-L-methionine <-> Cobalt-precorrin 8 + CO2 + 2 S-Adenosyl-homocysteine + H+ in the cytosol. precorrin-6Y C5,15-methyltransferase (decarboxylating) (EC 2.1.1.132), encoded by mmx:MmarC6_1451.
- H2S2O3 + O-Acetyl-L-serine + trdrd <-> Sulfite + L-Cysteine + trdox + Acetate + H+ in the cytosol. O3-Acetyl-L-serine acetate-lyase (adding hydrogen sulfide) (EC 2.5.1.47, 2.5.1.49), encoded by cje:Cj1727c or cje:Cj0912c.
- 3 H2O + NADP + H2S <-> NADPH + 5 H+ + Sulfite in the cytosol. Hydrogen Sulfide Nadp Oxidoreductase, encoded by mdr:MDOR_23490.
- tRNA uridine + C15812 + ATP <-> tRNA containing s2U + C15811 + PPi + AMP in the cytosol. [enzyme]-S-sulfanylcysteine:tRNA-uridine sulfurtransferase(ATP-hydrolysing) (EC 2.8.1.4), encoded by cje:Cj1633 or cje:Cj0053c.
- N-Acetylmuramoyl-Ala + H2O <-> N-Acetyl-D-muramoate + L-Alanine in the cytosol. N-Acetylmuramoyl-Ala amidohydrolase (EC 3.5.1.28), encoded by cje:Cj1269c or cth:Cthe_0605 or thet:F1847_00260.
- Succinyl-CoA + CO2 + H+ + Reducedferredoxin <-> CoA + 2-Oxoglutarate + Oxidizedferredoxin in the cytosol. 2-oxoglutarate synthase (EC 1.2.7.3), encoded by cje:Cj0537 or cje:Cj0538 or cje:Cj0536 or cje:Cj0535.
- 10 2-Oxoglutarate + 10 L-Glutamine + 20 H+ + 7 Reducedferredoxin <-> 20 L-Glutamate + 7 Oxidizedferredoxin in the cytosol. L Glutamate Ferredoxin Oxidoreductase Transaminating, no gene assigned.
- 2 H+ + 2 Reducedferredoxin <-> H2 + 2 Oxidizedferredoxin in the cytosol. (FeFe)-hydrogenase (EC 1.12.7.2, 1.12.99.-), encoded by atm:ANT_22050 or mfo:Metfor_0144 or hala:Hrd1104_02775.
- 7 H+ + Selenite + 6 Reducedferredoxin <-> 3 H2O + Selenide + 6 Oxidizedferredoxin in the cytosol. Hydrogen-sulfide:ferredoxin oxidoreductase (EC 1.8.7.1), encoded by ppn:Palpr_1617.
- 3 H2O + 3 NADPH + Selenide <-> 3 NADP + 10 H+ + Selenite in the cytosol. Hydrogen selenide:NADP+ oxidoreductase (EC 1.8.1.2), no gene assigned.
- AMP + 2 Cytochrome c3+ + Selenite <-> 2 Cytochrome c2+ + Adenylylselenate in the cytosol. AMP,sulfite:(acceptor) oxidoreductase (EC 1.8.99.2), encoded by amt:Amet_3494.
- 4 Cytochrome c2+ + O2 + 4 H+ <-> 4 Cytochrome c3+ + 2 H2O in the cytosol. Cytochrome C Oxidase (EC 1.7.2.1, 1.9.3.1), encoded by hhy:Halhy_4875 or shew:CKQ84_06780.
- H2O + Nitrite + 2 Cytochrome c3+ <-> Nitrate + 3 H+ + 2 Cytochrome c2+ in the cytosol. Nitrite:(acceptor) oxidoreductase (EC 1.7.99.4), encoded by cje:Cj0780.
- 3 Nitrite <-> H2O + H+ + Nitrate + 2 NO in the cytosol. Nitrite:Nitrite Oxidoreductase (EC 1.7.6.1), no gene assigned.
- 4 O2 + 2 L-Arginine + 4 H+ + 3 Reduced-flavodoxins <-> 4 H2O + 2 Citrulline + 2 NO + 3 Oxidized-flavodoxins in the cytosol. rxn40643_c (EC 1.14.14.47), no gene assigned.
- ATP + Adenylylselenate <-> 3'-Phosphoadenylylselenate + ADP + H+ in the cytosol. ATP:adenylylsulfate 3'-phosphotransferase (EC 2.7.1.25), encoded by ave:Arcve_1017 or cad:Curi_c25190 or pmob:HG718_01310 or taz:TREAZ_1731 or bju:BJ6T_83700.
- 40 H2O + 40 ATP + N2 + 12 Reduced-ferredoxins <-> 40 ADP + 40 Phosphate + 2 NH3 + 26 H+ + 3 H2 + 12 Oxidized-ferredoxins in the cytosol. rxn41598_c (EC 1.18.6.2), no gene assigned.
- 2-Hydroxyethyl-ThPP + Pyruvate <-> TPP + (2S)-2-hydroxy-2-methyl-3-oxobutanoate in the cytosol. (S)-2-Acetolactate pyruvate-lyase (carboxylating) (EC 2.2.1.6), encoded by cje:Cj0575 or cje:Cj0574.
- 2-Oxobutyrate + 2-Hydroxyethyl-ThPP <-> TPP + 2-Aceto-2-hydroxybutanoate in the cytosol. (S)-2-Aceto-2-hydroxybutanoate pyruvate-lyase (carboxylating) (EC 2.2.1.6), encoded by cje:Cj0575 or cje:Cj0574.
- Pyruvate + 2-Hydroxyethyl-ThPP <-> TPP + ALCTT in the cytosol. 2-Acetolactate pyruvate-lyase (carboxylating) (EC 2.2.1.6), encoded by cje:Cj0575 or cje:Cj0574.
- Adenosine 3-5-bisphosphate + H2O -> Phosphate + AMP in the cytosol. 3'(2'),5'-BISPHOSPHATE-NUCLEOTIDASE-RXN (EC 3.1.3.7), encoded by dal:Dalk_2742 or kst:KSMBR1_2007 or bcp:BLBCPU_438 or cje:Cj1681c.
- H2O + ATP + Selenomethionine <-> Se-Adenosylselenomethionine + Phosphate + PPi + H+ in the cytosol. Atp:L-Selenomethione S-Adenosyltransferase (EC 2.5.1.6), encoded by cje:Cj1096c.
- ATP + N-Acetyl-beta-D-glucosamine <-> 2-acetamido-2-deoxy-1-O-phosphonato-alpha-D-glucopyranose + ADP + H+ in the cytosol. ATP:N-acetyl-D-glucosamine 1-phosphotransferase (EC 2.7.1.162), encoded by ara:Arad_0037.
- Methanol + H2O2 -> Formaldehyde + 2 H2O in the cytosol. Methanol Hydrogen Peroxide Oxidoreductase (EC 1.11.1.21, 1.11.1.6, 1.11.1.7), encoded by cje:Cj1385.
- Base Q + tRNA guanine <-> tRNA queuine + Guanine in the cytosol. tRNA-guanine:queuine tRNA-ribosyltransferase (EC 2.4.2.29), encoded by psf:PSE_3210 or cje:Cj1010.
- Aldoxime <-> R-CN + H2O in the cytosol. Acetaldehyde oxime hydro-lyase (EC 4.99.1.5), encoded by noh:G5V57_16060.
- Plastoquinol-9 + 2 Oxidized plastocyanin <-> Plastoquinone A + 2 Reduced plastocyanin + 2 H+ in the cytosol. Plastoquinol:oxidized-plastocyanin oxidoreductase (EC 1.10.9.1), encoded by gme:Gmet_1922.
- Plastoquinol-1 + 2 Oxidized plastocyanin <-> Plastoquinone-1 + 2 H+ + 2 Reduced plastocyanin in the cytosol. Plastoquinol:oxidized-plastocyanin oxidoreductase (EC 1.10.9.1), encoded by gme:Gmet_1922.
- Vitamin K + NADH + H+ <-> Reduced Vitamin K + NAD in the cytosol. NADH:(quinone-acceptor) oxidoreductase (EC 1.6.5.2), encoded by meth:MBMB1_1731.
- UDP-L-arabinofuranose <-> UDP-L-arabinose in the cytosol. Os03g0599800 protein (EC 5.4.99.30), encoded by cje:Cj1439c.
- [Protein]-L-serine + UDP-N-acetylglucosamine <-> [Protein]-3-O-(N-acetyl-D-glucosaminyl)-L-serine + UDP in the cytosol. UDP-N-acetyl-D-glucosamine:protein-O-beta-N-acetyl-D-glucosaminyl transferase (EC 2.4.1.255), encoded by htq:FRZ44_11400.
- Lipoamide + H+ + 3-Methyl-2-oxobutanoate -> S-(2-Methylpropionyl)-dihydrolipoamide + CO2 in the cytosol. 3-Methyl-2-Oxobutanoate:Lipoamide Oxidoreductase(Decarboxylating And Acceptor-2-Methylpropanoylating) (EC 1.2.4.4), encoded by sta:STHERM_c19760 or nba:CUN60_05185.
- 2-Oxo-3-methylvalerate + H+ + Lipoamide <-> S-(2-Methylbutanoyl)-dihydrolipoamide + CO2 in the cytosol. 2-oxoisovalerate dehydrogenase, putative / 3-methyl-2-oxobutanoate dehydrogenase, putative / branched-chain alpha-keto acid dehydrogenase E1 alpha subunit, putative (EC 1.2.4.4), encoded by sta:STHERM_c19760 or nba:CUN60_05185.
- Citrate <-> Isocitrate in the cytosol. Aconitate Hydratase, Glyoxysome (EC 4.2.1.3), encoded by cje:Cj0835c.
- Acyl-[acyl-carrier protein] + NADP <-> trans-2,3-Dehydroacyl-[acyl-carrier protein] + NADPH + H+ in the cytosol. 1.3.1.10-RXN (EC 1.3.1.104, 1.3.1.39), encoded by cje:Cj1400c.
- dTDPglucose <-> dTDP-galactose in the cytosol. dTDPglucose 4-epimerase (EC 5.1.3.2), encoded by cje:Cj1131c.
- NAD + 4-(Phosphonooxy)-threonine -> NADH + CO2 + 3-Amino-2-oxopropyl phosphate in the cytosol. 4-(phosphonooxy)threonine:NAD oxidoreductase (EC 1.1.1.262), encoded by rhj:HZY79_12550 or cje:Cj1239.
- O2 + L-Malate -> H2O2 + Oxaloacetate in the cytosol. Malate Oxidase (EC 1.1.3.3), encoded by cje:Cj0393c.
- 0.5 CTP + 0.5 UTP + 2 ATP + 0.5 GTP + H2O -> RNA transcription + 2 ADP + 2 Phosphate + PPi in the cytosol. RNA transcription, no gene assigned.
- 8 NADH + PPi + AMP + 9 Acetyl-CoA + 9 H+ + 8 FADH2 -> ocdca + 8 H2O + ATP + 8 NAD + 9 CoA + 8 FAD in the cytosol. Fatty acid oxidation (octadecanoate), no gene assigned.
- 2-octadecanoyl-sn-glycerol 3-phosphate + H2O <-> 2 H+ + Glycerol-3-phosphate + ocdca in the cytosol. Lysophospholipase L2 (2-acylglycerophosphotidate, n-C18:0) (EC 3.1.1.5), no gene assigned.
- 2-hexadecanoyl-sn-glycerol 3-phosphate + H2O <-> Palmitate + 2 H+ + Glycerol-3-phosphate in the cytosol. Lysophospholipase L2 (2-acylglycerophosphotidate, n-C16:0) (EC 3.1.1.5), no gene assigned.
- 2-tetradecanoyl-sn-glycerol 3-phosphate + H2O <-> Myristic acid + 2 H+ + Glycerol-3-phosphate in the cytosol. Lysophospholipase L2 (2-acylglycerophosphotidate, n-C14:0) (EC 3.1.1.5), no gene assigned.
- CDP-1,2-dihexadecanoylglycerol + Glycerol-3-phosphate <-> CMP + Phosphatidylglycerophosphate dihexadecanoyl in the cytosol. Phosphatidylglycerol synthase (n-C16:0) (EC 2.7.8.5), no gene assigned.
- 0.005 Phosphatidylglycerophosphate ditetradecanoyl + 0.005 Phosphatidylglycerophosphate dihexadecanoyl + 0.005 Phosphatidylglycerol dioctadecanoyl + 0.005 Diglucosyl-1,2 dipalmitoylglycerol + 0.005 Diglucosyl-1,2 dimyristoylglycerol + 0.005 Monoglucosyl-1,2 dipalmitoylglycerol + 0.005 Monoglucosyl-1,2 dimyristoylglycerol -> Lipid in the cytosol. Lipid composition, no gene assigned.
- Glycerol-3-phosphate + CDP-1,2-ditetradecanoylglycerol <-> CMP + Phosphatidylglycerophosphate ditetradecanoyl in the cytosol. Phosphatidylglycerol synthase (n-C14:0) (EC 2.7.8.5), no gene assigned.
- H2O + 1,2-ditetradecanoyl-sn-glycerol 3-phosphate <-> H+ + Myristic acid + 2-tetradecanoyl-sn-glycerol 3-phosphate in the cytosol. Phospholipase A1 (phosphatidate, n-C14:0) (periplasm) (EC 3.1.1.32), no gene assigned.
- 1,2-dihexadecanoyl-sn-glycerol 3-phosphate + H2O <-> H+ + Palmitate + 2-hexadecanoyl-sn-glycerol 3-phosphate in the cytosol. Phospholipase A1 (phosphatidate, n-C16:0) (periplasm) (EC 3.1.1.32), no gene assigned.
- H2O + 1,2-dioctadecanoyl-sn-glycerol 3-phosphate <-> H+ + ocdca + 2-octadecanoyl-sn-glycerol 3-phosphate in the cytosol. Phospholipase A1 (phosphatidate, n-C18:0) (periplasm) (EC 3.1.1.32), no gene assigned.
- CDP-1,2-ditetradecanoylglycerol + H2O <-> 1,2-ditetradecanoyl-sn-glycerol 3-phosphate + CMP + H+ in the cytosol. CDP-Diacylglycerol pyrophostatase (n-C14:0) (EC 3.6.1.26), no gene assigned.
- ATP + 1,2-Diacyl-sn-glycerol ditetradecanoyl <-> ADP + 1,2-ditetradecanoyl-sn-glycerol 3-phosphate in the cytosol. diacylglycerol kinase (n-C14:0) (EC 2.7.1.107), no gene assigned.
- 0.005 Folate + 0.005 Mn2+ + 0.005 Mg + 0.005 Na+ + 0.005 Ca2+ + 0.005 K+ + 0.005 BIOT + 0.005 PAN + 0.005 Pyridoxol + 0.005 Nicotinamide + 0.005 ABEE + 0.005 Riboflavin + 0.005 Thiamin + 0.005 Co2+ + 0.005 Fe2+ + 0.005 Cl- + 0.005 Acetyl-CoA + 0.0005 CoA + 0.0005 FAD + 0.005 NAD + 0.005 NADH + 0.005 NADP + 0.005 NADPH + 0.005 ATP + 0.005 ADP + 0.5 Phosphate + 0.005 PPi + 0.005 GTP + 0.005 GDP -> Cofactor Pool in the cytosol. Cofactor Pool, no gene assigned.
- 1,2-Diacyl-sn-glycerol dihexadecanoyl + ATP <-> ADP + 1,2-dihexadecanoyl-sn-glycerol 3-phosphate in the cytosol. diacylglycerol kinase (n-C16:0) (EC 2.7.1.107), no gene assigned.
- CDP-1,2-dihexadecanoylglycerol + H2O <-> CMP + H+ + 1,2-dihexadecanoyl-sn-glycerol 3-phosphate in the cytosol. CDP-Diacylglycerol pyrophostatase (n-C16:0) (EC 3.6.1.26), no gene assigned.
- UDP-glucose + 1,2-Diacyl-sn-glycerol dihexadecanoyl <-> UDP + Monoglucosyl-1,2 dipalmitoylglycerol in the cytosol. palmitoyl-UDP-glucosyltransferase (monoglucosyl), no gene assigned.
- Monoglucosyl-1,2 dipalmitoylglycerol + UDP-glucose <-> Diglucosyl-1,2 dipalmitoylglycerol + UDP in the cytosol. palmitoyl-UDP-glucosyltransferase (diglucosyl), no gene assigned.
- 1,2-Diacyl-sn-glycerol ditetradecanoyl + UDP-glucose <-> UDP + Monoglucosyl-1,2 dimyristoylglycerol in the cytosol. myristoyl-UDP-glucosyltransferase (monoglucosyl), no gene assigned.
- Monoglucosyl-1,2 dimyristoylglycerol + UDP-glucose <-> Diglucosyl-1,2 dimyristoylglycerol + UDP in the cytosol. myristoyl-UDP-glucosyltransferase (diglucosyl), no gene assigned.
- 7 NADH + PPi + AMP + 8 Acetyl-CoA + 8 H+ + 7 FADH2 -> 7 H2O + ATP + 7 NAD + 8 CoA + 7 FAD + Palmitate in the cytosol. Fatty acid oxidation (n-C16:0), no gene assigned.
- 6 NADH + PPi + AMP + 7 Acetyl-CoA + 7 H+ + 6 FADH2 -> 6 H2O + ATP + 6 NAD + 7 CoA + 6 FAD + Myristic acid in the cytosol. Fatty acid oxidation (tetradecanoate), no gene assigned.
- dATP + 0.5 dCTP + TTP + 0.5 dGTP + 4 ATP + H2O -> DNA replication + 4 ADP + 4 Phosphate + PPi in the cytosol. DNA replication, no gene assigned.
- H2O [extracellular] + ATP [cytosol] + 2 K+ [extracellular] + 3 Na+ [extracellular] <-> ADP [cytosol] + Phosphate [cytosol] + H+ [cytosol] + 2 K+ [cytosol] + 3 Na+ [cytosol]. Sodium Pump (EC 3.6.3.9, 7.2.2.l), no gene assigned.
- Holo-[carboxylase] + ATP + H2CO3 <-> Carboxybiotin-carboxyl-carrier protein + ADP + Phosphate + H+ in the cytosol. biotin carboxylase (EC 6.3.4.14), encoded by cje:Cj1290c.
- Acetyl-CoA + Carboxybiotin-carboxyl-carrier protein <-> Malonyl-CoA + Holo-[carboxylase] in the cytosol. Acetyl-Coa Carboxylase (Biotin-Dependent) (EC 6.4.1.2), encoded by cje:Cj0443 or cje:Cj0127c.
- cardiolipin tetraoctadecanoyl + H2O <-> 1,2-dioctadecanoyl-sn-glycerol 3-phosphate + Phosphatidylglycerol dioctadecanoyl in the cytosol. cardiolipin hydrolase (periplasm, n-C18:0), no gene assigned.
- 2 Phosphatidylglycerol dioctadecanoyl <-> Glycerol + cardiolipin tetraoctadecanoyl in the cytosol. cardiolipin synthase (periplasmic, n-C18:0), no gene assigned.